One subsystem of Path2Models BMID000000140629, a genome-scale metabolic model of Nitrosomonas sp. (strain Is79A3): 3 reactions and 3 genes.
The model assigns no subsystems; reactions are grouped by the KEGG pathway of their KEGG reaction, so a group may be only a fragment of its pathway. Arrows are two-way because the pipeline did not curate directions.

1. 4-carboxymethylenebut-2-en-4-olide lactonohydrolase, EC 3.1.1.45
   H2O + trans-dienelactone ⇌ H(+) + maleylacetate  (intracellular)
   Genes: MetaCyc_GH7H_1596_MONOMER
   KEGG R06838

2. 4-Carboxymethylenebut-2-en-4-olide lactonohydrolase, EC 3.1.1.45
   H2O + 4-carboxylatomethylenebut-2-en-4-olide ⇌ H(+) + maleylacetate  (intracellular)
   Genes: MetaCyc_GH7H_1596_MONOMER
   KEGG R03893

3. Chloroacetic acid halidohydrolase, EC 3.8.1.10, 3.8.1.2, 3.8.1.3, 3.8.1.9
   H(+) + glycolate + Cl(-) ⇌ chloroacetate + H2O  (intracellular)
   Genes: MetaCyc_GH7H_435_MONOMER or MetaCyc_GH7H_553_MONOMER
   KEGG R05287

Genes: MetaCyc_GH7H_1596_MONOMER, MetaCyc_GH7H_435_MONOMER, MetaCyc_GH7H_553_MONOMER

Subsystem: Chlorocyclohexane and chlorobenzene degradation